One subsystem of bin_017 (David-Lee86/min-com-choc), a genome-scale metabolic model of an organism or community that the file does not name: 7 reactions and 1 gene.

1. RXN-11176
   S-adenosyl-L-methionine + a PqqA peptide with an E-X-X-X-Y motif → a PqqA peptide with linked Glu-Tyr residues + 5'-deoxyadenosine + L-methionine + H+  (cytosol)

2. RXN-11177
   a PqqA peptide with linked Glu-Tyr residues + 4 H2O → 2-amino-4-[5-(2-amino-2-carboxylatoethyl)-2-hydroxyphenyl]pentanedioate + a tripeptide + a cleaved PqqA peptide N-terminus + a cleaved PqqA peptide C-terminus  (cytosol)

3. RXN-11178
   2-amino-4-[5-(2-amino-2-carboxylatoethyl)-2-hydroxyphenyl]pentanedioate → 2-amino-4-[3-(2-amino-2-carboxylatoethyl)-6-oxocyclohexa-1,4-dien-1-yl]pentanedioate  (cytosol)

4. RXN-11179
   2-amino-4-[3-(2-amino-2-carboxylatoethyl)-6-oxocyclohexa-1,4-dien-1-yl]pentanedioate → 6-(2-amino-2-carboxylatoethyl)-1,2,3,4-tetrahydroquinoline-2,4-dicarboxylate + H2O + H+  (cytosol)

5. RXN-11180
   6-(2-amino-2-carboxylatoethyl)-1,2,3,4-tetrahydroquinoline-2,4-dicarboxylate + dioxygen → 6-(2-amino-2-carboxylatoethyl)-7-hydroxy-8-oxo-1,2,3,4,7,8-hexahydroquinoline-2,4-dicarboxylate  (cytosol)

6. RXN-15446
   6-(2-amino-2-carboxylatoethyl)-7-hydroxy-8-oxo-1,2,3,4,7,8-hexahydroquinoline-2,4-dicarboxylate + an oxidized electron carrier → 6-(2-amino-2-carboxyethyl)-7,8-dioxo-1,2,3,4,7,8-hexahydroquinoline 2,4-dicarboxylate + a reduced two electron carrier  (cytosol)

7. 6-(2-Amino-2-carboxyethyl)-7,8-dioxo-7,8-dihydroquinoline-2,4-
   6-(2-amino-2-carboxyethyl)-7,8-dioxo-1,2,3,4,7,8-hexahydroquinoline 2,4-dicarboxylate + 3 dioxygen → pyrroloquinoline quinone + 2 hydrogen peroxide + 2 H2O + H+  (cytosol)
   Genes: bin_017_contig9_173190_173909_-

Subsystem: pyrroloquinoline quinone biosynthesis